Cardiolipin Biosynthesis CL(18:2(9Z,12Z)/16:0/16:0/14:0) (SMP0216836)

Organism: Homo sapiens
Category: Metabolic

Summary
Cardiolipin (CL) is an important component of the inner mitochondrial membrane where it constitutes about 20% of the total lipid composition. It is essential for the optimal function of numerous enzymes that are involved in mitochondrial energy metabolism (Wikipedia). Cardiolipin biosynthesis occurs mainly in the mitochondria, but there also exists an alternative synthesis route for CDP-diacylglycerol that takes place in the endoplasmic reticulum. This second route may supplement this pathway. All membrane-localized enzymes are coloured dark green in the image. First, dihydroxyacetone phosphate (or glycerone phosphate) from glycolysis is used by the cytosolic enzyme glycerol-3-phosphate dehydrogenase [NAD(+)] to synthesize sn-glycerol 3-phosphate. Second, the mitochondrial outer membrane enzyme glycerol-3-phosphate acyltransferase esterifies an acyl-group to the sn-1 position of sn-glycerol 3-phosphate to form 1-acyl-sn-glycerol 3-phosphate (lysophosphatidic acid or LPA). Third, the enzyme 1-acyl-sn-glycerol-3-phosphate acyltransferase converts LPA into phosphatidic acid (PA or 1,2-diacyl-sn-glycerol 3-phosphate) by esterifying an acyl-group to the sn-2 position of the glycerol backbone. PA is then transferred to the inner mitochondrial membrane to continue cardiolipin synthesis. Fourth, magnesium-dependent phosphatidate cytidylyltransferase catalyzes the conversion of PA into CDP-diacylglycerol. Fifth, CDP-diacylglycerol--glycerol-3-phosphate 3-phosphatidyltransferase synthesizes phosphatidylglycerophosphate (PGP). Sixth, phosphatidylglycerophosphatase and protein-tyrosine phosphatase dephosphorylates PGP to form phosphatidylglycerol (PG). Last, cardiolipin synthase catalyzes the synthesis of cardiolipin by transferring a phosphatidyl group from a second CDP-diacylglycerol to PG. It requires a divalent metal cation cofactor.

References
PMID 16678169, PMID 21173190, PMID 22409430, PMID 18238778, PMID 24549054, PMID 7772607, PMID 14702039, PMID 17974005